Pantothenate and CoA biosynthesis in an organism or community that the file does not name
Subsystem of iRC1080-Chapman2 (AaronGao95/MNA), a genome-scale metabolic model of an organism or community that the file does not name. It holds 21 reactions and 18 genes.

1. 2-dehydropantoate formaldehyde-lyase (3-methyl-2-oxobutanoate-forming) (2DHPFALDL), EC 2.1.2.11, 4.1.2.12
   2-Dehydropantoate <=> 3-Methyl-2-oxobutanoate + Formaldehyde  (cytosol)
   Genes: CRv4_Au5.s12.g3245.t1

2. CoA:apo-[acyl-carrier-protein] pantetheinephosphotransferase, cytosol (ACPS1), EC 2.7.8.7
   Apo-[acyl-carrier-protein] + CoA <=> acyl carrier protein + Adenosine 3',5'-bisphosphate  (cytosol)
   Genes: CRv4_Au5.s1.g1339.t1 and CRv4_Au5.s13.g4608.t1

3. CoA:apo-[acyl-carrier-protein] pantetheinephosphotransferase, chloroplast (ACPS1h), EC 2.7.8.7
   Apo-[acyl-carrier-protein] + CoA <=> acyl carrier protein + Adenosine 3',5'-bisphosphate  (chloroplast)
   Genes: CRv4_Au5.s1.g1339.t1 and CRv4_Au5.s13.g4608.t1

4. ATP:pantothenoyl-L-cysteine 4'-phosphotransferase (APCPT), EC 2.7.1.33
   N-((R)-pantothenoyl)-L-cysteine + ATP => N-((R)-4-Phosphopantothenoyl)-L-cysteine + ADP + H+  (cytosol)
   Genes: CRv4_Au5.s13.g4514.t1 or CRv4_Au5.s13.g4889.t1

5. L-cysteine carboxy-lyase (CYSCL)
   N-((R)-4-Phosphopantothenoyl)-L-cysteine + H+ => CO2 + Pantetheine 4'-phosphate  (cytosol)
   Genes: CRv4_Au5.s10.g122.t1

6. ATP:pantetheine-4'-phosphate adenylyltransferase (APPAT), EC 2.7.7.3
   ATP + 2 H+ + Pantetheine 4'-phosphate <=> Dephospho-CoA + Diphosphate  (cytosol)
   Genes: CRv4_Au5.s13.g4872.t1

7. ATP:dephospho-CoA 3'-phosphotransferase (ADCPT)
   ATP + Dephospho-CoA => ADP + CoA + H+  (cytosol)
   Genes: CRv4_Au5.s10.g369.t1 or CRv4_Au5.s13.g4785.t1

8. ATP:pantetheine 4'-phosphotransferase (APNPT), EC 2.7.1.33, 2.7.1.34
   ATP + Pantetheine => ADP + H+ + Pantetheine 4'-phosphate  (cytosol)
   Genes: CRv4_Au5.s13.g4514.t1 or CRv4_Au5.s13.g4889.t1

9. ATP:pantothenate 4'-phosphotransferase (APPT)
   ATP + (R)-Pantothenate => D-4'-Phosphopantothenate + ADP + H+  (cytosol)
   Genes: CRv4_Au5.s13.g4514.t1 or CRv4_Au5.s13.g4889.t1

10. 4'-Phosphopantothenate:L-cysteine ligase (PPCL)
   D-4'-Phosphopantothenate + ATP + L-Cysteine => N-((R)-4-Phosphopantothenoyl)-L-cysteine + AMP + H+ + Diphosphate  (cytosol)
   Genes: CRv4_Au5.s1.g1928.t1

11. 4'-Phosphopantothenate:L-cysteine ligase (CTP) (PPCL(CTP))
   D-4'-Phosphopantothenate + CTP + L-Cysteine => N-((R)-4-Phosphopantothenoyl)-L-cysteine + CMP + H+ + Diphosphate  (cytosol)
   Genes: CRv4_Au5.s1.g1928.t1

12. Pantoate:beta-alanine ligase (AMP-forming) (PBALm), EC 6.3.2.1
   beta-Alanine + ATP + (R)-Pantoate => AMP + 3 H+ + (R)-Pantothenate + Diphosphate  (mitochondria)
   Genes: CRv4_Au5.s2.g8605.t2

13. Pantoate:NADP+ 2-oxidoreductase, mitochondria (PNORm)
   NADP+ + (R)-Pantoate <=> 2-Dehydropantoate + H+ + NADPH  (mitochondria)
   Genes: CRv4_Au5.s3.g10421.t1

14. Pantoate:NADP+ 2-oxidoreductase, nucleus (PNORn), EC 1.1.1.169
   NADP+ + (R)-Pantoate <=> 2-Dehydropantoate + H+ + NADPH  (nucleus)
   Genes: CRv4_Au5.s3.g10421.t1

15. pyruvate:pyruvate acetaldehydetransferase (decarboxylating), chloroplast (PPATDh), EC 2.2.1.6
   H+ + 2 Pyruvate => (S)-2-Acetolactate + CO2  (chloroplast)
   Genes: CRv4_Au5.s23.g9893.t1 and CRv4_Au5.s29.g10106.t1

16. 2,3-Dihydroxy-3-methylbutanoate:NADP+ oxidoreductase (isomerizing), chloroplast (DMORh), EC 1.1.1.383, 1.1.1.86
   (S)-2-Acetolactate + H+ + NADPH => (R)-2,3-Dihydroxy-3-methylbutanoate + NADP+  (chloroplast)
   Genes: CRv4_Au5.s10.g343.t1

17. pyruvate:pyruvate acetaldehydetransferase (decarboxylating), mitochondria (PPATDm)
   H+ + 2 Pyruvate => (S)-2-Acetolactate + CO2  (mitochondria)
   Genes: CRv4_Au5.s23.g9893.t1 and CRv4_Au5.s29.g10106.t1

18. 2,3-Dihydroxy-3-methylbutanoate:NADP+ oxidoreductase (isomerizing), mitochondria (DMORm)
   (S)-2-Acetolactate + H+ + NADPH => (R)-2,3-Dihydroxy-3-methylbutanoate + NADP+  (mitochondria)
   Genes: CRv4_Au5.s10.g343.t1

19. 2,3-Dihydroxy-3-methylbutanoate hydro-lyase (DMHL)
   (R)-2,3-Dihydroxy-3-methylbutanoate => 3-Methyl-2-oxobutanoate + H2O  (mitochondria)
   Genes: CRv4_Au5.s4.g11753.t1

20. branched-chain-amino-acid transaminase, valine forming, mitochondria (BCTA(val)m)
   3-Methyl-2-oxobutanoate + L-Glutamate <=> 2-Oxoglutarate + L-Valine  (mitochondria)
   Genes: CRv4_Au5.s10.g799.t1 or CRv4_Au5.s5.g12259.t1

21. 5,10-Methylenetetrahydrofolate:3-methyl-2-oxobutanoate hydroxymethyltransferase (MTMOHT), EC 2.1.2.11
   3-Methyl-2-oxobutanoate + H2O + 5,10-Methylenetetrahydrofolate => 2-Dehydropantoate + 5,6,7,8-Tetrahydrofolate  (mitochondria)
   Genes: CRv4_Au5.s12.g3245.t1